One subsystem of SRR9220207.asm1 (Gibbons-Lab/2021_microbiome_course_data), a genome-scale metabolic model of an organism or community that the file does not name: 4 reactions and 6 genes.
The model file names no subsystems; reactions are grouped by the subsystem or pathway that their identifiers have in BiGG, VMH, KEGG or MetaCyc, so a group may be only a fragment of its pathway.

1. FMN reductase  NADPH dependent
   FMN C17H19N4O9P + H+ + NADPH => Flavin mononucleotide reduced C17H21N4O9P + NADP+  (cytosol)
   Genes: k141_40_59

2. Menaquinol oxidase  71 protons
   2 H+ [cytosol] + Menaquinol 7 [cytosol] + 0.5 O2 [cytosol] => H2O [cytosol] + 2 H+ [extracellular space] + Menaquinone 7 [cytosol]
   Genes: k141_164_44 and k141_95_28

3. NADH dehydrogenase  Menaquinone 7  no proton
   H+ + Menaquinone 7 + NADH => Menaquinol 7 + NAD+  (cytosol)
   Genes: k141_161_4

4. Nitrate reductase
   2 H+ [cytosol] + Menaquinol 7 [cytosol] + Nitrate [cytosol] => H2O [cytosol] + 2 H+ [extracellular space] + Menaquinone 7 [cytosol] + Nitrite [cytosol]
   Genes: k141_125_72 or k141_143_22

Genes: k141_164_44, k141_95_28, k141_40_59, k141_161_4, k141_125_72, k141_143_22

Subsystem: Membrane bioenergetics